AGORA 1.03 Clostridium botulinum A str. ATCC 3502: Glutamate metabolism
Organism: Clostridium botulinum A str. ATCC 3502
7 reactions and 10 genes.

1. glutamate racemase, EC 5.1.1.3
   D-Glutamate ⇌ L-glutamate(1-)  (cytosol)
   Genes: g.1398.peg.2786 or g.1398.peg.249

2. Glutamine Synthetase, EC 6.3.1.2
   ATP + L-glutamate(1-) + Ammonium → ADP + L-glutamine + H+ + phosphate  (cytosol)
   Genes: g.1398.peg.2279

3. glutaminase, EC 1.4.1.13, 1.4.7.1, 3.5.1.2
   L-glutamine + H2O → L-glutamate(1-) + Ammonium  (cytosol)
   Genes: g.1398.peg.1898 or g.1398.peg.3547

4. Glutamate Decarboxylase, EC 4.1.1.15
   L-glutamate(1-) + H+ → 4-Aminobutanoate + CO2  (cytosol)
   Genes: g.1398.peg.571 or g.1398.peg.2933

5. glutamate dehydrogenase (NAD), EC 1.4.1.2, 1.4.1.3, 1.4.1.4
   L-glutamate(1-) + H2O + NAD+ → 2-Oxoglutarate + H+ + NADH + Ammonium  (cytosol)
   Genes: g.1398.peg.266

6. L-Glutamate:NADP+ oxidoreductase (transaminating)
   2 L-glutamate(1-) + NADP+ ⇌ 2-Oxoglutarate + L-glutamine + H+ + NADPH  (cytosol)
   Genes: g.1398.peg.811 and g.1398.peg.2158

7. 1-pyrroline-5-carboxylate dehydrogenase, EC 1.2.1.88, 1.5.1.12
   1-Pyrroline-5-carboxylate + 2 H2O + NAD+ → L-glutamate(1-) + H+ + NADH  (cytosol)

Genes: g.1398.peg.2279, g.1398.peg.571, g.1398.peg.2933, g.1398.peg.266, g.1398.peg.1898, g.1398.peg.3547, g.1398.peg.811, g.1398.peg.2158, g.1398.peg.2786, g.1398.peg.249